28037.0 (lanl/friendlyNets): Glycine, serine and threonine metabolism
Organism: Streptococcus mitis
16 reactions and 16 genes.
The model file names no subsystems; reactions are grouped by the subsystem or pathway that their identifiers have in BiGG, VMH, KEGG or MetaCyc, so a group may be only a fragment of its pathway.

1. ATP:L-aspartate 4-phosphotransferase (rxn00337_c0), EC 2.7.2.4
   ATP + L-Aspartate <-> 4-Phospho-L-aspartate + ADP  (cytosol)
   Genes: WP_033680666.1

2. L-Aspartate-4-semialdehyde:NADP+ oxidoreductase (phosphorylating) (rxn01643_c0), EC 1.2.1.11
   NADPH + H+ + 4-Phospho-L-aspartate -> NADP + Phosphate + L-Aspartate4-semialdehyde  (cytosol)
   Genes: WP_000542462.1

3. L-Homoserine:NAD+ oxidoreductase (rxn01301_c0), EC 1.1.1.3
   L-Homoserine + NAD <-> NADH + H+ + L-Aspartate4-semialdehyde  (cytosol)
   Genes: WP_061088184.1

4. L-Homoserine:NADP+ oxidoreductase (rxn01302_c0), EC 1.1.1.3
   NADP + L-Homoserine <-> NADPH + H+ + L-Aspartate4-semialdehyde  (cytosol)
   Genes: WP_061088184.1

5. ATP:(R)-glycerate 3-phosphotransferase (rxn01102_c0), EC 2.7.1.31
   Glycerate + ATP -> 3-Phosphoglycerate + ADP + H+  (cytosol)
   Genes: WP_061088042.1 or WP_001287962.1

6. ATP:L-homoserine O-phosphotransferase (rxn01300_c0), EC 2.7.1.39
   ATP + L-Homoserine -> O-Phospho-L-homoserine + ADP + H+  (cytosol)
   Genes: WP_061088183.1

7. O-phospho-L-homoserine phosphate-lyase (adding water;L-threonine-forming) (rxn01069_c0), EC 4.2.3.1, 4.2.99.2
   H2O + O-Phospho-L-homoserine -> Phosphate + L-Threonine  (cytosol)
   Genes: WP_061087518.1

8. L-threonine ammonia-lyase (2-oxobutanoate-forming) (rxn00737_c0), EC 4.3.1.19
   L-Threonine -> 2-Oxobutyrate + NH3  (cytosol)
   Genes: WP_061088444.1

9. L-threonine acetaldehyde-lyase (glycine-forming) (rxn00541_c0), EC 4.1.2.5
   L-Threonine -> Glycine + Acetaldehyde  (cytosol)

10. 5,10-Methylenetetrahydrofolate:glycine hydroxymethyltransferase (rxn00692_c0), EC 2.1.2.1
   H2O + Glycine + 5-10-Methylenetetrahydrofolate <-> Tetrahydrofolate + L-Serine  (cytosol)
   Genes: WP_061087959.1

11. L-serine ammonia-lyase (rxn00165_c0), EC 4.2.1.13, 4.3.1.17, 4.3.1.19
   L-Serine -> NH3 + Pyruvate  (cytosol)
   Genes: (WP_033684460.1 and WP_061088522.1) or WP_061088444.1

12. L-serine hydro-lyase [adding 1-C-(indol-3-yl)glycerol 3-phosphate; L-tryptophan and glyceraldehyde-3-phosphate-forming] (rxn01964_c0), EC 4.2.1.20
   L-Serine + Indoleglycerol phosphate -> H2O + L-Tryptophan + Glyceraldehyde3-phosphate  (cytosol)
   Genes: WP_061087666.1 and WP_061087667.1

13. Succinyl-CoA:glycine C-succinyl-transferase(decarboxylating) (rxn00599_c0), EC 2.3.1.37
   Glycine + H+ + Succinyl-CoA -> CoA + CO2 + 5-Aminolevulinate  (cytosol)

14. O-phospho-L-serine phosphohydrolase (rxn00420_c0), EC 3.1.3.3
   phosphoserine + H2O -> Phosphate + L-Serine  (cytosol)
   Genes: WP_061088043.1

15. choline dehydrogenase (rxn10770_c0), EC 1.1.1.1
   NAD + Choline <-> Betaine aldehyde + NADH + H+  (cytosol)
   Genes: WP_000764001.1 or WP_061087649.1

16. S-Adenosyl-L-methionine:glycine N-methyltransferase (rxn00270_c0), EC 2.1.1.156, 2.1.1.162, 2.1.1.20
   S-Adenosyl-homocysteine + H+ + Sarcosine -> S-Adenosyl-L-methionine + Glycine  (cytosol)